One subsystem of Streptococcus salivarius JIM8777 (Bhagyasri20/ScRNA_seq), a genome-scale metabolic model of Streptococcus salivarius JIM8777: 116 reactions and 13 genes.
The model file names no subsystems; reactions are grouped by the subsystem or pathway that their identifiers have in BiGG, VMH, KEGG or MetaCyc, so a group may be only a fragment of its pathway.

reaction | equation | compartment | EC | gene rule | PMID
Choline Kinase | ATP-energy + Choline → ADP + Choline phosphate(1-) + H+ | cytosol | 2.7.1.32 | g.26457.CDS.926 | -
Phosphoethanolamine Cytidyltransferase | CTP + O-phosphonatoethanaminium(1-) + H+ → CDP-ethanolamine(1-) + Diphosphate | cytosol | 2.7.7.14 | g.26457.CDS.1685 | -
Diacylglycerol kinase (n-C12:0) | 1,2-Diacyl-sn-glycerol (didodecanoyl, n-C12:0) + ATP-energy → ADP + H+ + 1,2-didodecanoyl-sn-glycerol 3-phosphate | cytosol | - | g.26457.CDS.352 | -
CDP-diacylglycerol synthetase (n-C12:0) | CTP + H+ + 1,2-didodecanoyl-sn-glycerol 3-phosphate → CDP-1,2-didodecanoylglycerol + Diphosphate | cytosol | 2.7.7.41 | g.26457.CDS.484 | -
Phosphatidylglycerol synthase (n-C12:0) | CDP-1,2-didodecanoylglycerol + Glycerol 3-phosphate → CMP + H+ + Phosphatidylglycerophosphate (didodecanoyl, n-C12:0) | cytosol | 2.7.8.5 | g.26457.CDS.1304 | -
Phosphatidylglycerol phosphate phosphatase (n-C14:0) | H2O + Phosphatidylglycerophosphate (didodecanoyl, n-C12:0) → Phosphatidylglycerol (didodecanoyl, n-C12:0) + phosphate | cytosol | 3.1.3.27 | g.26457.CDS.827 | -
Diacylglycerol kinase (n-C14:0) | 1,2-Diacyl-sn-glycerol (ditetradecanoyl, n-C14:0) + ATP-energy → ADP + H+ + 1,2-ditetradecanoyl-sn-glycerol 3-phosphate | cytosol | - | g.26457.CDS.352 | -
CDP-diacylglycerol synthetase (n-C14:0) | CTP + H+ + 1,2-ditetradecanoyl-sn-glycerol 3-phosphate → CDP-1,2-ditetradecanoylglycerol + Diphosphate | cytosol | 2.7.7.41 | g.26457.CDS.484 | -
Phosphatidylglycerol synthase (n-C14:0) | CDP-1,2-ditetradecanoylglycerol + Glycerol 3-phosphate → CMP + H+ + Phosphatidylglycerophosphate (ditetradecanoyl, n-C14:0) | cytosol | - | g.26457.CDS.1304 | -
Phosphatidylglycerol phosphate phosphatase (n-C14:0) | H2O + Phosphatidylglycerophosphate (ditetradecanoyl, n-C14:0) → Phosphatidylglycerol (ditetradecanoyl, n-C14:0) + phosphate | cytosol | - | g.26457.CDS.827 | -
Myristoyl-cardiolipin synthase | 2 Phosphatidylglycerol (ditetradecanoyl, n-C14:0) ⇌ Cardiolipin (tetratetradecanoyl, n-C14:0) + Glycerol | cytosol | - | g.26457.CDS.1439 or g.26457.CDS.1178 | -
Palmitoyl-cardiolipin synthase | 2 Phosphatidylglycerol (dihexadecanoyl, n-C16:0) ⇌ Cardiolipin (tetrahexadecanoyl, n-C16:0) + Glycerol | cytosol | - | g.26457.CDS.1178 or g.26457.CDS.1439 | -
Stearoyl-cardiolipin synthase | 2 Phosphatidylglycerol (dioctadecanoyl, n-C18:0) ⇌ Cardiolipin (tetraoctadecanoyl, n-C18:0) + Glycerol | cytosol | - | g.26457.CDS.1439 or g.26457.CDS.1178 | -
Anteisopentadecanoyl-cardiolipin synthase | 2 Phosphatidylglycerol (12-methyl-tetradecanoyl, anteiso-C15) ⇌ Cardiolipin (12-methyl-tetradecanoyl, anteiso-C15) + Glycerol | cytosol | - | g.26457.CDS.1439 or g.26457.CDS.1178 | -
Anteisoheptadecanoyl-cardiolipin synthase | 2 Phosphatidylglycerol (14-methyl-hexadecanoyl, anteiso-C17) ⇌ Cardiolipin (14-methyl-hexadecanoyl, anteiso-C17) + Glycerol | cytosol | - | g.26457.CDS.1178 or g.26457.CDS.1439 | -
Isotetradecanoyl-cardiolipin synthase | 2 Phosphatidylglycerol (12-methyltridecanoyl, iso-C14) ⇌ Cardiolipin (12-methyl-tridecanoyl, iso-C14) + Glycerol | cytosol | - | g.26457.CDS.1439 or g.26457.CDS.1178 | -
Isopentadecanoyl-cardiolipin synthase | 2 Phosphatidylglycerol (13-methyltetradecanoyl, iso-C15) ⇌ Cardiolipin (13-methyl-tetradecanoyl, iso-C15) + Glycerol | cytosol | - | g.26457.CDS.1439 or g.26457.CDS.1178 | -
Isohexadecanoyl-cardiolipin synthase | 2 Phosphatidylglycerol (14-methylpentadecanoyl, iso-C16) ⇌ Cardiolipin (14-methyl-pentadecanoyl, iso-C16) + Glycerol | cytosol | - | g.26457.CDS.1439 or g.26457.CDS.1178 | -
Isoheptadecanoyl-cardiolipin synthase | 2 Phosphatidylglycerol (15-methyl-hexadecanoyl, iso-C17) ⇌ Cardiolipin (15-methyl-hexadecanoyl, iso-C17) + Glycerol | cytosol | - | g.26457.CDS.1178 or g.26457.CDS.1439 | -
Diacylglycerol kinase (n-C14:1) | 1,2-Diacyl-sn-glycerol (ditetradec-7-enoyl, n-C14:1) + ATP-energy → ADP + H+ + 1,2-ditetradec-7-enoyl-sn-glycerol 3-phosphate | cytosol | - | g.26457.CDS.352 | -
CDP-diacylglycerol synthetase (n-C14:1) | CTP + H+ + 1,2-ditetradec-7-enoyl-sn-glycerol 3-phosphate → CDP-1,2-ditetradec-7-enoylglycerol + Diphosphate | cytosol | 2.7.7.41 | g.26457.CDS.484 | -
Phosphatidylglycerol synthase (n-C14:1) | CDP-1,2-ditetradec-7-enoylglycerol + Glycerol 3-phosphate → CMP + H+ + Phosphatidylglycerophosphate (ditetradec-7-enoyl, n-C14:1) | cytosol | - | g.26457.CDS.1304 | -
Phosphatidylglycerol phosphate phosphatase (n-C14:1) | H2O + Phosphatidylglycerophosphate (ditetradec-7-enoyl, n-C14:1) → Phosphatidylglycerol (ditetradec-7-enoyl, n-C14:1) + phosphate | cytosol | - | g.26457.CDS.827 | -
Diacylglycerol kinase (n-C16:0) | 1,2-Diacyl-sn-glycerol (dihexadecanoyl, n-C16:0) + ATP-energy → ADP + H+ + Phosphatidate-Bile-Pc-Pool | cytosol | 2.7.1.107 | g.26457.CDS.352 | -
CDP-diacylglycerol synthetase (n-C16:0) | CTP + H+ + Phosphatidate-Bile-Pc-Pool → CDP-1,2-dihexadecanoylglycerol + Diphosphate | cytosol | 2.7.7.41 | g.26457.CDS.484 | -
Phosphatidylglycerol synthase (n-C16:0) | CDP-1,2-dihexadecanoylglycerol + Glycerol 3-phosphate → CMP + H+ + Phosphatidylglycerophosphate (dihexadecanoyl, n-C16:0) | cytosol | 2.7.8.5 | g.26457.CDS.1304 | -
Phosphatidylglycerol phosphate phosphatase (n-C16:0) | H2O + Phosphatidylglycerophosphate (dihexadecanoyl, n-C16:0) → Phosphatidylglycerol (dihexadecanoyl, n-C16:0) + phosphate | cytosol | 3.1.3.27 | g.26457.CDS.827 | -
Diacylglycerol kinase (n-C16:1) | 1,2-Diacyl-sn-glycerol (dihexadec-9-enoyl, n-C16:1) + ATP-energy → ADP + H+ + 1,2-dihexadec-9-enoyl-sn-glycerol 3-phosphate | cytosol | - | g.26457.CDS.352 | -
CDP-diacylglycerol synthetase (n-C16:1) | CTP + H+ + 1,2-dihexadec-9-enoyl-sn-glycerol 3-phosphate → CDP-1,2-dihexadec-9-enoylglycerol + Diphosphate | cytosol | 2.7.7.41 | g.26457.CDS.484 | -
Phosphatidylglycerol synthase (n-C16:1) | CDP-1,2-dihexadec-9-enoylglycerol + Glycerol 3-phosphate → CMP + H+ + Phosphatidylglycerophosphate (dihexadec-9-enoyl, n-C16:1) | cytosol | 2.7.8.5 | g.26457.CDS.1304 | -
Phosphatidylglycerol phosphate phosphatase (n-C16:1) | H2O + Phosphatidylglycerophosphate (dihexadec-9-enoyl, n-C16:1) → Phosphatidylglycerol (dihexadec-9-enoyl, n-C16:1) + phosphate | cytosol | 3.1.3.27 | g.26457.CDS.827 | -
Diacylglycerol kinase (n-C18:1) | 1,2-Diacyl-sn-glycerol (dioctadec-11-enoyl, n-C18:1) + ATP-energy → ADP + H+ + 1,2-dioctadec-11-enoyl-sn-glycerol 3-phosphate | cytosol | - | g.26457.CDS.352 | -
CDP-diacylglycerol synthetase (n-C18:1) | CTP + H+ + 1,2-dioctadec-11-enoyl-sn-glycerol 3-phosphate → CDP-1,2-dioctadec-11-enoylglycerol + Diphosphate | cytosol | 2.7.7.41 | g.26457.CDS.484 | -
Phosphatidylglycerol synthase (n-C18:1) | CDP-1,2-dioctadec-11-enoylglycerol + Glycerol 3-phosphate → CMP + H+ + Phosphatidylglycerophosphate (dioctadec-11-enoyl, n-C18:1) | cytosol | 2.7.8.5 | g.26457.CDS.1304 | -
Phosphatidylglycerol phosphate phosphatase (n-C18:1) | H2O + Phosphatidylglycerophosphate (dioctadec-11-enoyl, n-C18:1) → Phosphatidylglycerol (dioctadec-11-enoyl, n-C18:1) + phosphate | cytosol | 3.1.3.27 | g.26457.CDS.827 | -
Anteisopentadecanoyl-Diacylglycerol kinase | 1,2-Dianteisopentadecanoyl-sn-glycerol + ATP-energy → ADP + H+ + 1,2-dianteisopentadecanoyl-sn-glycerol 3-phosphate (12-methyl-tetradecanoyl, anteiso-C15) | cytosol | - | g.26457.CDS.352 | -
Anteisopentadecanoyl-phosphatidate cytidylyltransferase | CTP + H+ + 1,2-dianteisopentadecanoyl-sn-glycerol 3-phosphate (12-methyl-tetradecanoyl, anteiso-C15) → CDP-1,2-dianteisopentadecanoylglycerol (12-methyl-tetradecanoyl, anteiso-C15) + Diphosphate | cytosol | - | g.26457.CDS.484 | -
Anteisopentadecanoyl-CDPdiacylglycerolsn-glycerol-3-phosphate 3-phosphatidyltransferase | CDP-1,2-dianteisopentadecanoylglycerol (12-methyl-tetradecanoyl, anteiso-C15) + Glycerol 3-phosphate → CMP + H+ + Phosphatidylglycerophosphate (12-methyl-tetradecanoyl, anteiso-C15) | cytosol | - | g.26457.CDS.1304 | -
Anteisopentadecanoyl-Phosphatidylglycerophosphate phosphohydrolase | H2O + Phosphatidylglycerophosphate (12-methyl-tetradecanoyl, anteiso-C15) → Phosphatidylglycerol (12-methyl-tetradecanoyl, anteiso-C15) + phosphate | cytosol | - | g.26457.CDS.827 | -
Isohexadecanoyl-Diacylglycerol kinase | 1,2-Diisohexadecanoyl-sn-glycerol + ATP-energy → ADP + H+ + 1,2-diisohexadecanoyl-sn-glycerol 3-phosphate (14-methyl-pentadecanoyl, iso-C16) | cytosol | - | g.26457.CDS.352 | -
Isohexadecanoyl-phosphatidate cytidylyltransferase | CTP + H+ + 1,2-diisohexadecanoyl-sn-glycerol 3-phosphate (14-methyl-pentadecanoyl, iso-C16) → CDP-1,2-diisohexadecanoylglycerol (14-methyl-pentadecanoyl, iso-C16) + Diphosphate | cytosol | - | g.26457.CDS.484 | -
Isohexadecanoyl-CDPdiacylglycerolsn-glycerol-3-phosphate 3-phosphatidyltransferase | CDP-1,2-diisohexadecanoylglycerol (14-methyl-pentadecanoyl, iso-C16) + Glycerol 3-phosphate → CMP + H+ + Phosphatidylglycerophosphate (14-methylpentadecanoyl, iso-C16) | cytosol | - | g.26457.CDS.1304 | -
Isohexadecanoyl-Phosphatidylglycerophosphate phosphohydrolase | H2O + Phosphatidylglycerophosphate (14-methylpentadecanoyl, iso-C16) → Phosphatidylglycerol (14-methylpentadecanoyl, iso-C16) + phosphate | cytosol | - | g.26457.CDS.827 | -
Isopentadecanoyl-Diacylglycerol kinase | 1,2-Diisopentadecanoyl-sn-glycerol + ATP-energy → ADP + H+ + 1,2-diisopentadecanoyl-sn-glycerol 3-phosphate (13-methyl-tetradecanoyl, iso-C15) | cytosol | - | g.26457.CDS.352 | -
Isopentadecanoyl-phosphatidate cytidylyltransferase | CTP + H+ + 1,2-diisopentadecanoyl-sn-glycerol 3-phosphate (13-methyl-tetradecanoyl, iso-C15) → CDP-1,2-diisopentadecanoylglycerol (13-methyl-tetradecanoyl, iso-C15) + Diphosphate | cytosol | - | g.26457.CDS.484 | -
Isopentadecanoyl-CDPdiacylglycerolsn-glycerol-3-phosphate 3-phosphatidyltransferase | CDP-1,2-diisopentadecanoylglycerol (13-methyl-tetradecanoyl, iso-C15) + Glycerol 3-phosphate → CMP + H+ + Phosphatidylglycerophosphate (13-methyltetradecanoyl, iso-C15) | cytosol | - | g.26457.CDS.1304 | -
Isopentadecanoyl-Phosphatidylglycerophosphate phosphohydrolase | H2O + Phosphatidylglycerophosphate (13-methyltetradecanoyl, iso-C15) → Phosphatidylglycerol (13-methyltetradecanoyl, iso-C15) + phosphate | cytosol | - | g.26457.CDS.827 | -
Isotetradecanoyl-Diacylglycerol kinase | 1,2-Diisotetradecanoyl-sn-glycerol + ATP-energy → ADP + H+ + 1,2-diisotetradecanoyl-sn-glycerol 3-phosphate (12-methyl-tridecanoyl, iso-C14) | cytosol | - | g.26457.CDS.352 | -
Isotetradecanoyl-phosphatidate cytidylyltransferase | CTP + H+ + 1,2-diisotetradecanoyl-sn-glycerol 3-phosphate (12-methyl-tridecanoyl, iso-C14) → CDP-1,2-diisotetradecanoylglycerol (12-methyl-tridecanoyl, iso-C14) + Diphosphate | cytosol | - | g.26457.CDS.484 | -
Isotetradecanoyl-CDPdiacylglycerolsn-glycerol-3-phosphate 3-phosphatidyltransferase | CDP-1,2-diisotetradecanoylglycerol (12-methyl-tridecanoyl, iso-C14) + Glycerol 3-phosphate → CMP + H+ + Phosphatidylglycerophosphate (12-methyltridecanoyl, iso-C14) | cytosol | - | g.26457.CDS.1304 | -
Isotetradecanoyl-Phosphatidylglycerophosphate phosphohydrolase | H2O + Phosphatidylglycerophosphate (12-methyltridecanoyl, iso-C14) → Phosphatidylglycerol (12-methyltridecanoyl, iso-C14) + phosphate | cytosol | - | g.26457.CDS.827 | -
14-methyl-hexa-decanoyl-ACP[acyl-carrier-protein] transferase | 14-methyl-hexa-decanoyl-ACP + CoA ⇌ Acyl carrier protein + Fa12coa,Anteiso-C17:0 CoA Anteisoheptadecanoyl-CoA | cytosol | - | g.26457.CDS.673 | -
2-methylbutanoyl-CoA[acyl-carrier-protein] transferase | (R)2-methylbutyrylCoA + Acyl carrier protein ⇌ 2-methylbutanoyl-ACP,2-methylbutyryl-ACP + CoA | cytosol | - | g.26457.CDS.673 | -
12-methyl-tetra-decanoyl-ACP[acyl-carrier-protein] transferase | 12-methyl-tetra-decanoyl-ACP + CoA ⇌ Acyl carrier protein + Fa4coa,Anteiso-C15:0 CoA Anteisopentadecanoyl-CoA | cytosol | - | g.26457.CDS.673 | -
2-methylpropionyl-CoA[acyl-carrier-protein] transferase | Acyl carrier protein + Isobutylyrl-CoA ⇌ 2-methylpropionyl-ACP,isobutyryl-ACP + CoA | cytosol | - | g.26457.CDS.673 | -
14-methyl-pentadecanoyl-ACP[acyl-carrier-protein] transferase | 14-methyl-pentadecanoyl-ACP + CoA ⇌ Acyl carrier protein + Fa6coa,Iso-C16:0 CoA Isohexadecanoyl-CoA | cytosol | - | g.26457.CDS.673 | -
15-methyl-hexa-decanoyl-ACP[acyl-carrier-protein] transferase | 15-methyl-hexa-decanoyl-ACP + CoA ⇌ Acyl carrier protein + Fa11coa, Iso-C17:0 CoA Isoheptadecanoyl-CoA | cytosol | - | g.26457.CDS.673 | -
13-methyl-tetra-decanoyl-ACP[acyl-carrier-protein] transferase | 13-methyl-tetra-decanoyl-ACP + CoA ⇌ Acyl carrier protein + Fa3coa,Iso-C15:0 CoA Isopentadecanoyl-CoA | cytosol | - | g.26457.CDS.673 | -
12-methyl-tridecanoyl-ACP[acyl-carrier-protein] transferase | 12-methyl-tridecanoyl-ACP + CoA ⇌ Acyl carrier protein + Fa1coa,Iso-C14:0 CoA Isotetradecanoyl-CoA | cytosol | - | g.26457.CDS.673 | -
3-methylbutanoyl-CoA[acyl-carrier-protein] transferase | Acyl carrier protein + Isovaleryl-CoA ⇌ 3-methylbutanoyl-ACP,isovaleryl-ACP + CoA | cytosol | - | g.26457.CDS.673 | -
Hexadecanoyl-ACP[acyl-carrier-protein] transferase | CoA + Palmitoyl-ACP (n-C16:0ACP) ⇌ Acyl carrier protein + Palmityl-CoA | cytosol | - | g.26457.CDS.673 | -
Stearyl-ACP[acyl-carrier-protein] transferase | CoA + Octadecanoyl-ACP (n-C18:0ACP) ⇌ Acyl carrier protein + Stearoyl-CoA (n-C18:0CoA) | cytosol | - | g.26457.CDS.673 | -
Tetradecanoyl-ACP[acyl-carrier-protein] transferase | CoA + Myristoyl-ACP (n-C14:0ACP) ⇌ Acyl carrier protein + Tetradecanoyl-CoA (n-C14:0CoA) | cytosol | - | g.26457.CDS.673 | -
Myristoyl-1-acylglycerol-3-phosphate O-acyltransferase | 1-tetradecanoyl-sn-glycerol 3-phosphate + Tetradecanoyl-CoA (n-C14:0CoA) → CoA + 1,2-ditetradecanoyl-sn-glycerol 3-phosphate | cytosol | - | g.26457.CDS.1613 | -
Stearoyl-1-acylglycerol-3-phosphate O-acyltransferase | 1-octadecanoyl-sn-glycerol 3-phosphate + Stearoyl-CoA (n-C18:0CoA) → CoA + 1,2-dioctadecanoyl-sn-glycerol 3-phosphate | cytosol | - | g.26457.CDS.1613 | -
CDP-diacylglycerol synthetase (n-C18:0) | CTP + H+ + 1,2-dioctadecanoyl-sn-glycerol 3-phosphate → CDP-1,2-dioctadecanoylglycerol + Diphosphate | cytosol | 2.7.7.41 | g.26457.CDS.484 | -
Phosphatidylglycerol synthase (n-C18:0) | CDP-1,2-dioctadecanoylglycerol + Glycerol 3-phosphate → CMP + H+ + Phosphatidylglycerophosphate (dioctadecanoyl, n-C18:0) | cytosol | 2.7.8.5 | g.26457.CDS.1304 | -
Phosphatidylglycerol phosphate phosphatase (n-C18:0) | H2O + Phosphatidylglycerophosphate (dioctadecanoyl, n-C18:0) → Phosphatidylglycerol (dioctadecanoyl, n-C18:0) + phosphate | cytosol | 3.1.3.27 | g.26457.CDS.827 | -
Phosphatidylserine syntase (n-C18:0) | CDP-1,2-dioctadecanoylglycerol + L-serine → CMP + H+ + Phosphatidylserine (dioctadecanoyl, n-C18:0) | cytosol | 2.7.8.8 | - | -
Phosphatidylserine decarboxylase (n-C18:0) | H+ + Phosphatidylserine (dioctadecanoyl, n-C18:0) → CO2 + Phosphatidylethanolamine (dioctadecanoyl, n-C18:0) | cytosol | 4.1.1.65 | - | -
Phosphatidate phosphatase (n-C18:0) | H2O + 1,2-dioctadecanoyl-sn-glycerol 3-phosphate → 1,2-Diacyl-sn-glycerol (dioctadecanoyl, n-C18:0) + phosphate | cytosol | - | - | -
Diacylglycerol kinase (n-C18:0) | 1,2-Diacyl-sn-glycerol (dioctadecanoyl, n-C18:0) + ATP-energy → ADP + H+ + 1,2-dioctadecanoyl-sn-glycerol 3-phosphate | cytosol | - | g.26457.CDS.352 | -
Palmitoyl-1-acylglycerol-3-phosphate O-acyltransferase | 1-hexadecanoyl-sn-glycerol 3-phosphate + Palmityl-CoA → CoA + Phosphatidate-Bile-Pc-Pool | cytosol | - | g.26457.CDS.1613 | -
Isotetradecanoyl-1-acylglycerol-3-phosphate O-acyltransferase | 1-isotetradecanoyl-sn-glycerol 3-phosphate (12-methyl-tridecanoyl, iso-C14) + Fa1coa,Iso-C14:0 CoA Isotetradecanoyl-CoA → CoA + H+ + 1,2-diisotetradecanoyl-sn-glycerol 3-phosphate (12-methyl-tridecanoyl, iso-C14) | cytosol | - | g.26457.CDS.1613 | -
Isotetradecanoyl-glycerol-3-phosphate O-acyltransferase | Glycerol 3-phosphate + H+ + Fa1coa,Iso-C14:0 CoA Isotetradecanoyl-CoA → 1-isotetradecanoyl-sn-glycerol 3-phosphate (12-methyl-tridecanoyl, iso-C14) + CoA | cytosol | - | g.26457.CDS.711 and g.26457.CDS.980 | -
Isopentadecanoyl-1-acylglycerol-3-phosphate O-acyltransferase | 1-isopentadecanoyl-sn-glycerol 3-phosphate (13-methyl-tetradecanoyl, iso-C15) + Fa3coa,Iso-C15:0 CoA Isopentadecanoyl-CoA → CoA + H+ + 1,2-diisopentadecanoyl-sn-glycerol 3-phosphate (13-methyl-tetradecanoyl, iso-C15) | cytosol | - | g.26457.CDS.1613 | -
Isopentadecanoyl-glycerol-3-phosphate O-acyltransferase | Glycerol 3-phosphate + H+ + Fa3coa,Iso-C15:0 CoA Isopentadecanoyl-CoA → 1-isopentadecanoyl-sn-glycerol 3-phosphate (13-methyl-tetradecanoyl, iso-C15) + CoA | cytosol | - | g.26457.CDS.711 and g.26457.CDS.980 | -
Isoheptadecanoyl-1-acylglycerol-3-phosphate O-acyltransferase | 1-isoheptadecanoyl-sn-glycerol 3-phosphate (15-methyl-hexadecanoyl, iso-C17) + Fa11coa, Iso-C17:0 CoA Isoheptadecanoyl-CoA → CoA + 1,2-diisoheptadecanoyl-sn-glycerol 3-phosphate (15-methyl-hexadecanoyl, iso-C17) | cytosol | - | g.26457.CDS.1613 | -
Isoheptadecanoyl-phosphatidate cytidylyltransferase | CTP + H+ + 1,2-diisoheptadecanoyl-sn-glycerol 3-phosphate (15-methyl-hexadecanoyl, iso-C17) → CDP-1,2-diisoheptadecanoylglycerol (15-methyl-hexadecanoyl, iso-C17) + Diphosphate | cytosol | - | g.26457.CDS.484 | -
Isoheptadecanoyl-CDPdiacylglycerolsn-glycerol-3-phosphate 3-phosphatidyltransferase | CDP-1,2-diisoheptadecanoylglycerol (15-methyl-hexadecanoyl, iso-C17) + Glycerol 3-phosphate → CMP + H+ + Phosphatidylglycerophosphate (15-methyl-hexadecanoyl, iso-C17) | cytosol | - | g.26457.CDS.1304 | -
Isoheptadecanoyl-Phosphatidylglycerophosphate phosphohydrolase | H2O + Phosphatidylglycerophosphate (15-methyl-hexadecanoyl, iso-C17) → Phosphatidylglycerol (15-methyl-hexadecanoyl, iso-C17) + phosphate | cytosol | - | g.26457.CDS.827 | -
Isoheptadecanoyl-CDPdiacylglycerol-serine O-phosphatidyltransferase | CDP-1,2-diisoheptadecanoylglycerol (15-methyl-hexadecanoyl, iso-C17) + L-serine → CMP + H+ + Phosphatidylserine (15-methyl-hexadecanoyl, iso-C17) | cytosol | - | - | -
Isoheptadecanoyl-phosphatidylserine decarboxylase | H+ + Phosphatidylserine (15-methyl-hexadecanoyl, iso-C17) → CO2 + Phosphatidylethanolamine (15-methyl-hexadecanoyl, iso-C17) | cytosol | - | - | -
Isoheptadecanoyl-phosphatidic acid phosphatase | H2O + 1,2-diisoheptadecanoyl-sn-glycerol 3-phosphate (15-methyl-hexadecanoyl, iso-C17) → 1,2-Diisoheptadecanoyl-sn-glycerol + phosphate | cytosol | - | - | -
Isoheptadecanoyl-Diacylglycerol kinase | 1,2-Diisoheptadecanoyl-sn-glycerol + ATP-energy → ADP + H+ + 1,2-diisoheptadecanoyl-sn-glycerol 3-phosphate (15-methyl-hexadecanoyl, iso-C17) | cytosol | - | g.26457.CDS.352 | -
Isoheptadecanoyl-glycerol-3-phosphate O-acyltransferase | Glycerol 3-phosphate + Fa11coa, Iso-C17:0 CoA Isoheptadecanoyl-CoA → 1-isoheptadecanoyl-sn-glycerol 3-phosphate (15-methyl-hexadecanoyl, iso-C17) + CoA | cytosol | - | g.26457.CDS.980 and g.26457.CDS.711 | -
Isohexadecanoyl-1-acylglycerol-3-phosphate O-acyltransferase | 1-isohexadecanoyl-sn-glycerol 3-phosphate (14-methyl-pentadecanoyl, iso-C16) + Fa6coa,Iso-C16:0 CoA Isohexadecanoyl-CoA → CoA + H+ + 1,2-diisohexadecanoyl-sn-glycerol 3-phosphate (14-methyl-pentadecanoyl, iso-C16) | cytosol | - | g.26457.CDS.1613 | -
Isohexadecanoyl-glycerol-3-phosphate O-acyltransferase | Glycerol 3-phosphate + H+ + Fa6coa,Iso-C16:0 CoA Isohexadecanoyl-CoA → 1-isohexadecanoyl-sn-glycerol 3-phosphate (14-methyl-pentadecanoyl, iso-C16) + CoA | cytosol | - | g.26457.CDS.711 and g.26457.CDS.980 | -
Anteisopentadecanoyl-1-acylglycerol-3-phosphate O-acyltransferase | 1-anteisopentadecanoyl-sn-glycerol 3-phosphate (12-methyl-tetradecanoyl, anteiso-C15) + Fa4coa,Anteiso-C15:0 CoA Anteisopentadecanoyl-CoA → CoA + H+ + 1,2-dianteisopentadecanoyl-sn-glycerol 3-phosphate (12-methyl-tetradecanoyl, anteiso-C15) | cytosol | - | g.26457.CDS.1613 | -
Anteisopentadecanoyl-glycerol-3-phosphate O-acyltransferase | Fa4coa,Anteiso-C15:0 CoA Anteisopentadecanoyl-CoA + Glycerol 3-phosphate + H+ → 1-anteisopentadecanoyl-sn-glycerol 3-phosphate (12-methyl-tetradecanoyl, anteiso-C15) + CoA | cytosol | - | g.26457.CDS.711 and g.26457.CDS.980 | -
Anteisoheptadecanoyl-1-acylglycerol-3-phosphate O-acyltransferase | 1-anteisoheptadecanoyl-sn-glycerol 3-phosphate (14-methyl-hexadecanoyl, anteiso-C17) + Fa12coa,Anteiso-C17:0 CoA Anteisoheptadecanoyl-CoA → CoA + 1,2-dianteisoheptadecanoyl-sn-glycerol 3-phosphate (14-methyl-hexadecanoyl, anteiso-C17) | cytosol | - | g.26457.CDS.1613 | -
Anteisoheptadecanoyl-phosphatidate cytidylyltransferase | CTP + H+ + 1,2-dianteisoheptadecanoyl-sn-glycerol 3-phosphate (14-methyl-hexadecanoyl, anteiso-C17) → CDP-1,2-dianteisoheptadecanoylglycerol (14-methyl-hexadecanoyl, anteiso-C17) + Diphosphate | cytosol | - | g.26457.CDS.484 | -
Anteisoheptadecanoyl-CDPdiacylglycerolsn-glycerol-3-phosphate 3-phosphatidyltransferase | CDP-1,2-dianteisoheptadecanoylglycerol (14-methyl-hexadecanoyl, anteiso-C17) + Glycerol 3-phosphate → CMP + H+ + Phosphatidylglycerophosphate (14-methyl-hexadecanoyl, anteiso-C17) | cytosol | - | g.26457.CDS.1304 | -
Anteisoheptadecanoyl-Phosphatidylglycerophosphate phosphohydrolase | H2O + Phosphatidylglycerophosphate (14-methyl-hexadecanoyl, anteiso-C17) → Phosphatidylglycerol (14-methyl-hexadecanoyl, anteiso-C17) + phosphate | cytosol | - | g.26457.CDS.827 | -
Anteisoheptadecanoyl-CDPdiacylglycerol-serine O-phosphatidyltransferase | CDP-1,2-dianteisoheptadecanoylglycerol (14-methyl-hexadecanoyl, anteiso-C17) + L-serine → CMP + H+ + Phosphatidylserine (14-methyl-hexadecanoyl, anteiso-C17) | cytosol | - | - | -
Anteisoheptadecanoyl-phosphatidylserine decarboxylase | H+ + Phosphatidylserine (14-methyl-hexadecanoyl, anteiso-C17) → CO2 + Phosphatidylethanolamine (14-methyl-hexadecanoyl, anteiso-C17) | cytosol | - | - | -
Anteisoheptadecanoyl-phosphatidic acid phosphatase | H2O + 1,2-dianteisoheptadecanoyl-sn-glycerol 3-phosphate (14-methyl-hexadecanoyl, anteiso-C17) → 1,2-Dianteisoheptadecanoyl-sn-glycerol + phosphate | cytosol | - | - | -
Anteisoheptadecanoyl-Diacylglycerol kinase | 1,2-Dianteisoheptadecanoyl-sn-glycerol + ATP-energy → ADP + H+ + 1,2-dianteisoheptadecanoyl-sn-glycerol 3-phosphate (14-methyl-hexadecanoyl, anteiso-C17) | cytosol | - | g.26457.CDS.352 | -
Anteisoheptadecanoyl-UDP-glucosyltransferase (monoglucosyl) | 1,2-Dianteisoheptadecanoyl-sn-glycerol + UDPglucose ⇌ H+ + Monoglucosyl-1,2 dianteisoheptadecanoylglycerol + UDP | cytosol | - | - | -
Anteisoheptadecanoyl-UDP-glucosyltransferase (diglucosyl) | Monoglucosyl-1,2 dianteisoheptadecanoylglycerol + UDPglucose ⇌ Diglucosyl-1,2 dianteisoheptadecanoylglycerol + H+ + UDP | cytosol | - | - | -
Anteisoheptadecanoyl-glycerol-3-phosphate O-acyltransferase | Fa12coa,Anteiso-C17:0 CoA Anteisoheptadecanoyl-CoA + Glycerol 3-phosphate → 1-anteisoheptadecanoyl-sn-glycerol 3-phosphate (14-methyl-hexadecanoyl, anteiso-C17) + CoA | cytosol | - | g.26457.CDS.980 and g.26457.CDS.711 | -
Glycerol-3-phosphate acyltransferase (C12:0) | Dodecanoyl-ACP (n-C12:0ACP) + Glycerol 3-phosphate → 1-Dodecanoyl-Glycero-3-Phosphate + Acyl carrier protein | cytosol | 2.3.1.15 | g.26457.CDS.980 and g.26457.CDS.711 | -
1-tetradecanoyl-sn-glycerol 3-phosphate O-acyltransferase (n-C12:0) | 1-Dodecanoyl-Glycero-3-Phosphate + Dodecanoyl-ACP (n-C12:0ACP) → Acyl carrier protein + 1,2-didodecanoyl-sn-glycerol 3-phosphate | cytosol | 2.3.1.51 | g.26457.CDS.1613 | -
Glycerol-3-phosphate acyltransferase (C14:0) | Glycerol 3-phosphate + Myristoyl-ACP (n-C14:0ACP) → 1-tetradecanoyl-sn-glycerol 3-phosphate + Acyl carrier protein | cytosol | 2.3.1.15 | g.26457.CDS.980 and g.26457.CDS.711 | -
1-tetradecanoyl-sn-glycerol 3-phosphate O-acyltransferase (n-C14:0) | 1-tetradecanoyl-sn-glycerol 3-phosphate + Myristoyl-ACP (n-C14:0ACP) → Acyl carrier protein + 1,2-ditetradecanoyl-sn-glycerol 3-phosphate | cytosol | 2.3.1.51 | g.26457.CDS.1613 | -
Glycerol-3-phosphate acyltransferase (C14:1) | Glycerol 3-phosphate + Myristelaidyl-ACP → 1-Acylglycerol-3P-7-Tetrade + Acyl carrier protein | cytosol | 2.3.1.15 | g.26457.CDS.980 and g.26457.CDS.711 | -
1-tetradec-7-enoyl-sn-glycerol 3-phosphate O-acyltransferase (n-C14:1) | 1-Acylglycerol-3P-7-Tetrade + Myristelaidyl-ACP → Acyl carrier protein + 1,2-ditetradec-7-enoyl-sn-glycerol 3-phosphate | cytosol | 2.3.1.51 | g.26457.CDS.1613 | -
Glycerol-3-phosphate acyltransferase (C16:0) | Glycerol 3-phosphate + Palmitoyl-ACP (n-C16:0ACP) → 1-hexadecanoyl-sn-glycerol 3-phosphate + Acyl carrier protein | cytosol | 2.3.1.15 | g.26457.CDS.711 and g.26457.CDS.980 | -
1-hexadecanoyl-sn-glycerol 3-phosphate O-acyltransferase (n-C16:0) | 1-hexadecanoyl-sn-glycerol 3-phosphate + Palmitoyl-ACP (n-C16:0ACP) → Acyl carrier protein + Phosphatidate-Bile-Pc-Pool | cytosol | 2.3.1.51 | g.26457.CDS.1613 | -
Glycerol-3-phosphate acyltransferase (C16:1) | Glycerol 3-phosphate + Cis-hexadec-9-enoyl-[acyl-carrier protein] (n-C16:1) → 1-(9Z-Hexadecenoyl)-Glycero-3-Phosphate + Acyl carrier protein | cytosol | 2.3.1.15 | g.26457.CDS.980 and g.26457.CDS.711 | -
1-hexadec-7-enoyl-sn-glycerol 3-phosphate O-acyltransferase (n-C16:1) | 1-(9Z-Hexadecenoyl)-Glycero-3-Phosphate + Cis-hexadec-9-enoyl-[acyl-carrier protein] (n-C16:1) → Acyl carrier protein + 1,2-dihexadec-9-enoyl-sn-glycerol 3-phosphate | cytosol | 2.3.1.51 | g.26457.CDS.1613 | -
Glycerol-3-phosphate acyltransferase (C18:0) | Glycerol 3-phosphate + Octadecanoyl-ACP (n-C18:0ACP) → 1-octadecanoyl-sn-glycerol 3-phosphate + Acyl carrier protein | cytosol | 2.3.1.15 | g.26457.CDS.711 and g.26457.CDS.980 | -
1-octadecanoyl-sn-glycerol 3-phosphate O-acyltransferase (n-C18:0) | 1-octadecanoyl-sn-glycerol 3-phosphate + Octadecanoyl-ACP (n-C18:0ACP) → Acyl carrier protein + 1,2-dioctadecanoyl-sn-glycerol 3-phosphate | cytosol | 2.3.1.51 | g.26457.CDS.1613 | -
Glycerol-3-phosphate acyltransferase (C18:1) | Glycerol 3-phosphate + Cis-octadec-11-enoyl-[acyl-carrier protein] (n-C18:1) → 1-octadec-11-enoyl-sn-glycerol 3-phosphate + Acyl carrier protein | cytosol | 2.3.1.15 | g.26457.CDS.711 and g.26457.CDS.980 | -
1-octadec-7-enoyl-sn-glycerol 3-phosphate O-acyltransferase (n-C18:1) | 1-octadec-11-enoyl-sn-glycerol 3-phosphate + Cis-octadec-11-enoyl-[acyl-carrier protein] (n-C18:1) → Acyl carrier protein + 1,2-dioctadec-11-enoyl-sn-glycerol 3-phosphate | cytosol | 2.3.1.51 | g.26457.CDS.1613 | -
Glycerol-3-Phosphate Dehydrogenase (NAD) | Glycerol 3-phosphate + NAD+ ⇌ Dihydroxyacetone phosphate + H+ + NADH | cytosol | 1.1.1.8, 1.1.1.94 | g.26457.CDS.1908 or g.26457.CDS.1908 | -

Genes: g.26457.CDS.926, g.26457.CDS.1685, g.26457.CDS.673, g.26457.CDS.352, g.26457.CDS.1613, g.26457.CDS.1439, g.26457.CDS.1178, g.26457.CDS.484, g.26457.CDS.980, g.26457.CDS.711, g.26457.CDS.1908, g.26457.CDS.827, g.26457.CDS.1304

Subsystem: Glycerophospholipid metabolism